One subsystem of AGORA2 Staphylococcus epidermidis BVS058A4, a genome-scale metabolic model of Staphylococcus epidermidis BVS058A4, version 2.01: 29 reactions and 42 genes.

1. aldehyde dehydrogenase (aminoacetaldehyde, nad[c]), EC 1.2.1.3
   Aminoacetaldehyde + Water + Nicotinamide adenine dinucleotide ⇌ Glycine + 2 proton + Nicotinamide adenine dinucleotide - reduced  (cytosol)
   Genes: HMPREF9281_RS02370 or WP_002474841.1 or HMPREF9281_RS01325 or WP_002474777.1
   MetaNetX MNXR27865

2. Acyl-CoA hydrolase
   Acyl coenzyme A + Water ⇌ R total + Coenzyme A + 2 proton  (cytosol)
   Genes: HMPREF9281_RS02170

3. acetoin dehydrogenase, EC 1.1.1.5
   (R)-Acetoin + Nicotinamide adenine dinucleotide → Diacetyl + proton + Nicotinamide adenine dinucleotide - reduced  (cytosol)
   Genes: HMPREF9281_RS04825
   MetaNetX MNXR15024

4. (R)-Acetoin racemase
   (R)-Acetoin ⇌ (S)-Acetoin  (cytosol)
   Genes: rpe or HMPREF9281_RS09450

5. (S)-alpha-hydroxyglutarate dehydrogenase
   Nicotinamide adenine dinucleotide + (S)-2-Hydroxyglutarate ⇌ 2-Oxoglutarate + proton + Nicotinamide adenine dinucleotide - reduced  (cytosol)
   Genes: WP_002476926.1

6. 2-Oxogluterate synthase, EC 1.2.4.2, 1.8.1.4, 2.3.1.61
   Carbon dioxide + Nicotinamide adenine dinucleotide - reduced + Succinyl-CoA → 2-Oxoglutarate + Coenzyme A + Nicotinamide adenine dinucleotide  (cytosol)
   Genes: HMPREF9281_RS08525 or HMPREF9281_RS08530
   MetaNetX MNXR595

7. alcohol dehydrogenase (glycerol), EC 1.1.1.1
   D-Glyceraldehyde + proton + Nicotinamide adenine dinucleotide - reduced ⇌ Glycerol + Nicotinamide adenine dinucleotide  (cytosol)
   Genes: HMPREF9281_RS02550 or HMPREF9281_RS11365
   MetaNetX MNXR68334

8. Dihydroxyacetone phosphotransferase, EC 2.7.1.121
   glycerone + Phosphoenolpyruvate → Dihydroxyacetone phosphate + Pyruvate  (cytosol)
   Genes: HMPREF9281_RS04430 or HMPREF9281_RS04430 or HMPREF9281_RS04425 or HMPREF9281_RS04420
   MetaNetX MNXR1539

9. 2-aceto-2-hydroxybutanoate synthase, EC 2.2.1.6
   2-Oxobutanoate + proton + Pyruvate → (S)-2-Aceto-2-hydroxybutanoate + Carbon dioxide  (cytosol)
   Genes: WP_002477155.1 or EQW00_RS04440
   MetaNetX MNXR76182

10. D-Lactate Dehydrogenase, EC 1.1.1.28
   D-lactate + Nicotinamide adenine dinucleotide ⇌ proton + Nicotinamide adenine dinucleotide - reduced + Pyruvate  (cytosol)
   Genes: (HMPREF9281_RS06295 or HMPREF9281_RS06510) or (HMPREF9281_RS06295 or HMPREF9281_RS06510)
   Rhea 16372; KEGG R00704; MetaNetX MNXR101037

11. pyruvate formate lyase, EC 2.3.1.54
   Coenzyme A + Pyruvate → Acetyl-CoA + Formate  (cytosol)
   Genes: HMPREF9281_RS04315 or HMPREF9281_RS04320
   MetaNetX MNXR4175

12. acetaldehyde dehydrogenase (acetylating), EC 1.2.1.10
   Acetaldehyde + Coenzyme A + Nicotinamide adenine dinucleotide ⇌ Acetyl-CoA + proton + Nicotinamide adenine dinucleotide - reduced  (cytosol)
   Genes: HMPREF9281_RS11365
   MetaNetX MNXR353

13. Acetyl-CoA:carbon-dioxide ligase (ADP-forming), EC 6.4.1.2
   Acetyl-CoA + Carboxybiotin-carboxyl-carrier protein → Holocarboxylase (biotin covalent bound to Lys residue of apoC) + Malonyl-CoA  (cytosol)
   Genes: HMPREF9281_RS07235 and HMPREF9281_RS07230
   MetaNetX MNXR48676

14. phosphotransacetylase, EC 2.3.1.8
   Acetyl-CoA + hydrogenphosphate ⇌ Acetyl phosphate + Coenzyme A  (cytosol)
   Genes: WP_002477536.1 or HMPREF9281_RS02630
   MetaNetX MNXR4502

15. acetate kinase, EC 2.7.2.1
   Acetate + ATP ⇌ Acetyl phosphate + ADP  (cytosol)
   Genes: HMPREF9281_RS07180 or WP_002476920.1
   MetaNetX MNXR390

16. acylphosphatase (2), EC 3.6.1.7
   Acetyl phosphate + Water → Acetate + proton + hydrogenphosphate  (cytosol)
   Genes: HMPREF9281_RS08575
   MetaNetX MNXR461

17. Pyrophosphate:acetate phosphotransferase
   Acetate + Diphosphate → Acetyl phosphate + hydrogenphosphate  (cytosol)
   Genes: arcC or HMPREF9281_RS04385
   MetaNetX MNXR8294

18. pyruvate oxidase, EC 1.2.2.2
   Water + Pyruvate + Ubiquinone-8 → Acetate + Carbon dioxide + Ubiquinol-8  (cytosol)
   Genes: HMPREF9281_RS06420 or HMPREF9281_RS06420
   MetaNetX MNXR55841

19. pyruvate decarboxylase, EC 4.1.1.1
   proton + Pyruvate → Acetaldehyde + Carbon dioxide  (cytosol)
   Genes: HMPREF9281_RS04885 or HMPREF9281_RS04885
   MetaNetX MNXR4550

20. pyruvate oxidase, EC 1.2.3.3
   proton + O2 + hydrogenphosphate + Pyruvate → Acetyl phosphate + Carbon dioxide + Hydrogen peroxide  (cytosol)
   Genes: WP_002473312.1
   MetaNetX MNXR4372

21. Hydroxyacylglutathione Hydrolase, EC 3.1.2.6
   Water + (R)-S-lactoylglutathionate(1-) → Reduced glutathione + proton + D-lactate  (cytosol)
   Genes: WP_002446535.1 or HMPREF9281_RS07920
   Rhea 25248; KEGG R01736; MetaNetX MNXR100353

22. D-Lactate dehydrogenase irreversible, EC 1.1.2.4, 1.1.2.5
   2 Ferricytochrome c + D-lactate → 2 Ferrocytochrome C + 2 proton + Pyruvate  (cytosol)
   Genes: HMPREF9281_RS06295 or HMPREF9281_RS06510
   MetaNetX MNXR68632

23. D-lactate dehydrogenase, EC 1.1.2.4
   D-lactate + Ubiquinone-8 → Pyruvate + Ubiquinol-8  (cytosol)
   Genes: HMPREF9281_RS06510 or HMPREF9281_RS06295
   MetaNetX MNXR69308

24. Lactaldehyde Dehydrogenase, EC 1.2.1.22
   Water + (S)-lactaldehyde + Nicotinamide adenine dinucleotide → 2 proton + L-lactate + Nicotinamide adenine dinucleotide - reduced  (cytosol)
   Genes: HMPREF9281_RS06285 or HMPREF9281_RS06265
   Rhea 14280; KEGG R01446; MetaNetX MNXR101018

25. S lactate acetaldehyde lyase formate forming
   L-lactate → Acetaldehyde + Formate  (cytosol)
   Genes: HMPREF9281_RS01400

26. L-Lactate dehydrogenase, irreversible
   2 Ferricytochrome c + L-lactate → 2 Ferrocytochrome C + 2 proton + Pyruvate  (cytosol)
   Genes: EQW00_RS01975 or HMPREF9281_RS05285

27. L-Lactate dehydrogenase (ubiquinone), EC 1.1.2.3
   L-lactate + Ubiquinone-8 → Pyruvate + Ubiquinol-8  (cytosol)
   Genes: EQW00_RS01975 or HMPREF9281_RS05285
   MetaNetX MNXR55668

28. L-Lactate dehydrogenase (menaquinone), EC 1.1.2.3
   L-lactate + Menaquinone 8 → Menaquinol 8 + Pyruvate  (cytosol)
   Genes: EQW00_RS01975 or HMPREF9281_RS05285
   MetaNetX MNXR69304

29. Malic Enzyme (NADP), EC 1.1.1.40
   L-malate + Nicotinamide adenine dinucleotide phosphate → Carbon dioxide + Nicotinamide adenine dinucleotide phosphate - reduced + Pyruvate  (cytosol)
   Genes: HMPREF9281_RS07225
   Rhea 18256; KEGG R00216; MetaNetX MNXR101443

Genes: HMPREF9281_RS02370, WP_002474841.1, HMPREF9281_RS01325, WP_002474777.1, HMPREF9281_RS11365, HMPREF9281_RS07235, HMPREF9281_RS07230, WP_002477155.1, EQW00_RS04440, HMPREF9281_RS07180, WP_002476920.1, HMPREF9281_RS02170, HMPREF9281_RS04825, rpe, HMPREF9281_RS09450, HMPREF9281_RS08575, WP_002476926.1, HMPREF9281_RS08525, HMPREF9281_RS08530, HMPREF9281_RS02550, HMPREF9281_RS04430, HMPREF9281_RS04425, HMPREF9281_RS04420, HMPREF9281_RS06295, HMPREF9281_RS06510, WP_002446535.1, HMPREF9281_RS07920, HMPREF9281_RS01400, HMPREF9281_RS06285, HMPREF9281_RS06265, EQW00_RS01975, HMPREF9281_RS05285, HMPREF9281_RS07225, HMPREF9281_RS04315, HMPREF9281_RS04320, HMPREF9281_RS06420, arcC, HMPREF9281_RS04385, WP_002477536.1, HMPREF9281_RS02630, HMPREF9281_RS04885, WP_002473312.1

Subsystem: Pyruvate metabolism